# Porphyrin metabolism - Amedibacterium intestinale 9CBEGH2
KEGG pathway absi00860
Organism: Amedibacterium intestinale 9CBEGH2 (Prokaryotes > Bacteria > other Bacillota > Amedibacterium)
Genes are placed on KEGG's reference pathway by orthology. The organism may not use every step.
Class: Metabolism > Metabolism of cofactors and vitamins

Porphyrins are a group of chemical compounds with the backbone ring structure consisting of four linked pyrrole units. Metal complexes of porphyrins, as well as those of corrinoids with the one-carbon shorter ring structure, play important biological roles. They include iron-containing heme, magnesium-containing chlorophyll, nickel-containing coenzyme F430 and cobalt-containing cobamide (such as vitamin B12 coenzyme) as shown in this map.

## Siroheme biosynthesis, glutamyl-tRNA => siroheme (module M00846, partly present)
1. L-Glutamyl-tRNA(Glu) => (S)-4-Amino-5-oxopentanoate. L-Glutamyl-tRNA(Glu) + NADPH + H+ <=> (S)-4-Amino-5-oxopentanoate + tRNA(Glu) + NADP+ (R04109, EC 1.2.1.70). Catalysed by glutamyl-tRNA reductase: hemA (A9CBEGH2_02480).
2. (S)-4-Amino-5-oxopentanoate => 5-Aminolevulinate. 5-Aminolevulinate <=> (S)-4-Amino-5-oxopentanoate (R02272, EC 5.4.3.8). Catalysed by glutamate-1-semialdehyde 2,1-aminomutase: hemL (A9CBEGH2_02510).
3. 5-Aminolevulinate => Porphobilinogen. 2 5-Aminolevulinate <=> Porphobilinogen + 2 H2O (R00036, EC 4.2.1.24). Catalysed by porphobilinogen synthase: hemB (A9CBEGH2_02500).
4. Porphobilinogen => Hydroxymethylbilane. Reaction R00084. No gene is listed for this step.
5. Hydroxymethylbilane => Uroporphyrinogen III. Hydroxymethylbilane <=> Uroporphyrinogen III + H2O (R03165, EC 4.2.1.75). Catalysed by uroporphyrinogen III methyltransferase / synthase: A9CBEGH2_02490.
6. Uroporphyrinogen III => Precorrin 2. 2 S-Adenosyl-L-methionine + Uroporphyrinogen III <=> 2 S-Adenosyl-L-homocysteine + Precorrin 2 (R03194, EC 2.1.1.107). Catalysed by uroporphyrinogen III methyltransferase / synthase: A9CBEGH2_02490.
7. Precorrin 2 => Sirohydrochlorin. Reaction R03947. No gene is listed for this step.
8. Sirohydrochlorin => Siroheme. Reaction R02864. No gene is listed for this step.

## Further reactions
- Hydrogenobyrinate a,c diamide => Cob(II)yrinate a,c diamide. Hydrogenobyrinate a,c diamide + Cobalt ion + ATP + H2O <=> Cob(II)yrinate a,c diamide + Orthophosphate + ADP + H+ (R05227, EC 6.6.1.2). Catalysed by cobaltochelatase CobS: A9CBEGH2_07730.
- Cob(II)yrinate a,c diamide => Adenosyl cobyrinate a,c diamide. 2 ATP + 2 Cob(II)yrinate a,c diamide + [Reduced NADPH---hemoprotein reductase] <=> 2 Triphosphate + 2 Adenosyl cobyrinate a,c diamide + [Oxidized NADPH---hemoprotein reductase] (R12184, EC 2.5.1.17). Catalysed by cob(I)alamin adenosyltransferase: A9CBEGH2_18330.
- Cob(I)yrinate a,c diamide => Adenosyl cobyrinate a,c diamide. Cob(I)yrinate a,c diamide + ATP <=> Adenosyl cobyrinate a,c diamide + Triphosphate (R05220, EC 2.5.1.17). Catalysed by cob(I)alamin adenosyltransferase: A9CBEGH2_18330.
- Cob(I)alamin => Cobamide coenzyme. ATP + Cob(I)alamin <=> Triphosphate + Cobamide coenzyme (R01492, EC 2.5.1.17). Catalysed by cob(I)alamin adenosyltransferase: A9CBEGH2_18330.
- Cobinamide => Adenosyl cobinamide. ATP + Cobinamide <=> Triphosphate + Adenosyl cobinamide (R07268, EC 2.5.1.17). Catalysed by cob(I)alamin adenosyltransferase: A9CBEGH2_18330.
